S1SBMLmodel (MolecularBioinformatics/NAD-GSMM): Haem Degradation
Organism: Homo sapiens
3 reactions and 4 genes.

reaction | equation | compartment | EC | gene rule | PMID
HOXG: HOXG Heme + 3 NADPH + 3 Oxygen --> Globin + Biliverdin + CO + Fe2+ + 3 NADP + 3 H2O | 5 H + 3 NADPH + 3 Oxygen + Heme -> Biliverdin + CO + Fe2 + 3 H2O + 3 NADP | unknownCompartment1 | 1.14.99.3 | HMOX1 or HMOX2 | -
BILIRED: BILIRED Biliverdin + NADPH + H+ --> Bilirubin + NADP+ | Biliverdin + H + NADPH -> Bilirubin + NADP | unknownCompartment1 | 1.3.1.24 | BLVRB | -
BILIRED2_MitoCore: BILIRED2 MitoCore Biliverdin + NADH + H+ --> Bilirubin + NAD+ | Biliverdin + H + NADH -> Bilirubin + NAD | unknownCompartment1 | 1.3.1.24 | BLVRA | -